One subsystem of Model Exported from COBRA Toolbox (duartetorreserick/Genome-scale_metabolic_reconstruction), a genome-scale metabolic model of an organism or community that the file does not name: 7 reactions and 1 gene.
The model file names no subsystems; reactions are grouped by the subsystem or pathway that their identifiers have in BiGG, VMH, KEGG or MetaCyc, so a group may be only a fragment of its pathway.

reaction | equation | compartment | EC | gene rule | PMID
enoyl-[acyl-carrier-protein] reductase (NADPH) (n-C14:0) | a myristoyl-[acp] + NADP+ ⇌ H+ + NADPH + a (2E)-tetradec-2-enoyl-[acp] | cytosol | 1.3.1.10, 1.3.1.39, 2.3.1.85, 2.3.1.86 | G_PHVUL.L001386 | -
Crotonyl-[acyl-carrier protein] reductase (NADP) | H+ + NADPH + a (2E)-but-2-enoyl-[acp] → NADP+ + a butanoyl-[acp] | cytosol | 1.3.1.10, 1.3.1.39, 2.3.1.85, 2.3.1.86 | G_PHVUL.L001386 | -
enoyl-[acyl-carrier-protein] reductase (NADPH) (n-C16:0) | NADP+ + a palmitoyl-[acp] ⇌ H+ + NADPH + a (2E)-hexadec-2-enoyl-[acp] | cytosol | 1.3.1.10, 1.3.1.39, 2.3.1.85, 2.3.1.86 | G_PHVUL.L001386 | -
trans-delta2-decenoyl-[acp]reductase | NADP+ + a decanoyl-[acp] ⇌ H+ + NADPH + a (2E)-dec-2-enoyl-[acp] | cytosol | 1.3.1.10, 1.3.1.39, 2.3.1.85, 2.3.1.86 | G_PHVUL.L001386 | -
Hexanoyl-[acyl-carrier protein]:oxoacyl- and enoyl-reducing and | NADP+ + a hexanoyl-[acp] ⇌ H+ + NADPH + a (2E)-hex-2-enoyl-[acp] | cytosol | 1.3.1.10, 1.3.1.39, 2.3.1.85, 2.3.1.86 | G_PHVUL.L001386 | -
Octanoyl-[acyl-carrier protein]:malonyl-CoA | NADP+ + an octanoyl-[acp] ⇌ H+ + NADPH + a (2E)-oct-2-enoyl-[acp] | cytosol | 1.3.1.10, 1.3.1.39, 2.3.1.85, 2.3.1.86 | G_PHVUL.L001386 | -
Dodecanoyl-[acyl-carrier protein]: malonyl-CoA | NADP+ + a dodecanoyl-[acp] ⇌ H+ + NADPH + a (2E)-dodec-2-enoyl-[acp] | cytosol | 1.3.1.10, 1.3.1.39, 2.3.1.85, 2.3.1.86 | G_PHVUL.L001386 | -

Subsystem: palmitate biosynthesis I (animals and fungi)